One subsystem of 1408283.5 (emmamglass/PATHGENN), a genome-scale metabolic model of Clostridium botulinum CDC_1436: 8 reactions and 11 genes.
The model file names no subsystems; reactions are grouped by the subsystem or pathway that their identifiers have in BiGG, VMH, KEGG or MetaCyc, so a group may be only a fragment of its pathway.
Identifiers like cbi:CLJ_B0374 are KEGG genes, often of other species, which seem to stand in for this genome's matching genes.

1. Undecaprenyl-diphosphate phosphohydrolase, EC 3.6.1.27
   Bactoprenyl diphosphate + H2O → Phosphate + 2 H+ + Undecaprenylphosphate  (cytosol)
   Genes: cbi:CLJ_B0374 or cby:CLM_0418 or cbi:CLJ_B0473

2. Udpmurac(Oyl-L-Ala-D-Gamma-Glu-L-Lys-D-Ala-D-Ala):Undecaprenyl-Phosphate Phospho-N-Acetylmuramoyl-Pentapeptide-Transferase, EC 2.7.8.13
   UDPMurAc(oyl-L-Ala-D-gamma-Glu-L-Lys-D-Ala-D-Ala) + Undecaprenylphosphate ⇌ MurAc(oyl-L-Ala-D-gamma-Glu-L-Lys-D-Ala-D-Ala)-diphospho- undecaprenol + UMP  (cytosol)
   Genes: cbi:CLJ_B0927 or cbo:CBO1459

3. Udp-N-Acetylmuramoyl-L-Alanyl-Gamma-D-Glutamyl-Meso-2,6-Diaminopimeloyl-D-Alanyl-D-Alanine:Undecaprenyl-Phosphate Phospho-N-Acetylmuramoyl-Pentapeptide-Transferase, EC 2.7.8.13
   UDP-N-acetylmuramoyl-L-alanyl-D-glutamyl-6-carboxy-L-lysyl-D-alanyl- D-alanine + Undecaprenylphosphate ⇌ Undecaprenyl-diphospho-N-acetylmuramoyl-L-alanyl-D-glutamyl-meso-2-6-diaminopimeloyl-D-alanyl-D-alanine + UMP  (cytosol)
   Genes: cbi:CLJ_B0927 or cbo:CBO1459

4. Udp-N-Acetyl-D-Glucosamine:Undecaprenyl-Diphospho-N-Acetylmuramoyl-L-Alanyl-Gamma-D-Glutamyl-Meso-2,6-Diaminopimeloyl-D-Alanyl-D-Alanine 4-Beta-N-Acetylglucosaminlytransferase, EC 2.4.1.227
   Undecaprenyl-diphospho-N-acetylmuramoyl-L-alanyl-D-glutamyl-meso-2-6-diaminopimeloyl-D-alanyl-D-alanine + UDP-N-acetylglucosamine ⇌ Undecaprenyl-diphospho-N-acetylmuramoyl--N-acetylglucosamine-L-ala-D-glu-meso-2-6-diaminopimeloyl-D-ala-D-ala + UDP  (cytosol)
   Genes: lxy:O159_16300 or cbi:CLJ_B2988

5. Udp-N-Acetyl-D-Glucosamine:N-Acetyl-Alpha-D-Muramyl(Oyl-L-Ala-Gamma-D-Glu-L-Lys-D-Ala-D-Ala)-Diphosphoundecaprenol 4-Beta-N-Acetylglucosaminlytransferase, EC 2.4.1.227
   UDP-N-acetylglucosamine + MurAc(oyl-L-Ala-D-gamma-Glu-L-Lys-D-Ala-D-Ala)-diphospho- undecaprenol ⇌ Undecaprenyl-diphospho-N-acetylmuramoyl-(N-acetylglucosamine)-L-alanyl-gamma-D-glutamyl-L-lysyl-D-alanyl-D-alanine + UDP  (cytosol)
   Genes: lxy:O159_16300 or cbi:CLJ_B2988

6. Udp-N-Acetylmuramoyl-L-Alanyl-D-Glutamyl-L-Lysine:Alanyl-D-Alanine Ligase (Adp-Forming), EC 6.3.2.10
   UDP-N-acetylmuramoyl-L-alanyl-D-glutamyl-L-lysine + ATP + Ala-Ala ⇌ UDP-N-acetylmuramoyl-L-alanyl-D-glutamyl-L-lysyl-D-alanyl-D-alanine + ADP + Phosphate + H+  (cytosol)
   Genes: cbi:CLJ_B1560 or hmo:HM1_1592 or halk:CUU95_12670 or slac:SKTS_14590

7. UDP-N-acetylmuramoyl-L-alanyl-D-glutamate:L-lysine ligase, EC 6.3.2.7
   ATP + L-Lysine + UDP-N-acetylmuramoyl-L-alanyl-D-glutamate → UDP-N-acetylmuramoyl-L-alanyl-gamma-D-glutamyl-L-lysine + ADP + Phosphate + H+  (cytosol)

8. UDP-N-acetylmuramoyl-L-alanyl-D-glutamyl-L-lysine:alanyl-D-alanine, EC 6.3.2.10
   ATP + Ala-Ala + UDP-N-acetylmuramoyl-L-alanyl-gamma-D-glutamyl-L-lysine → UDPMurAc(oyl-L-Ala-D-gamma-Glu-L-Lys-D-Ala-D-Ala) + ADP + Phosphate + H+  (cytosol)

Subsystem: Peptidoglycan biosynthesis